Pyrimidine catabolism in an organism or community that the file does not name
Subsystem of SRR9220104.asm1 (Gibbons-Lab/2021_microbiome_course_data), a genome-scale metabolic model of an organism or community that the file does not name. It holds 5 reactions and 3 genes.
The model file names no subsystems; reactions are grouped by the subsystem or pathway that their identifiers have in BiGG, VMH, KEGG or MetaCyc, so a group may be only a fragment of its pathway.

reaction | equation | compartment | EC | gene rule | PMID
Dihydropyrimidinase (5,6-dihydrouracil) | 5,6-dihydrouracil + H2O => N-Carbamoyl-beta-alanine + H+ | cytosol | 3.5.2.2 | k141_536_26 | -
B-ureidopropionase | N-Carbamoyl-beta-alanine + H2O + 2 H+ => Beta-Alanine + CO2 + Ammonium | cytosol | 3.5.1.6 | - | -
Dihydropyrimidinase (dihydrothymine) | 5,6-Dihydrothymine + H2O => 3-Ureidoisobutyrate + H+ | cytosol | 3.5.2.2 | k141_536_26 | -
Dihydrouracil dehydrogenase (NADP) | 5,6-dihydrouracil + Nicotinamide adenine dinucleotide phosphate <=> H+ + Nicotinamide adenine dinucleotide phosphate - reduced + Uracil | cytosol | 1.3.1.2 | k141_441_312 or (k141_441_312 and k141_605_322) | -
Dihydrothymin dehydrogenase (NADP) | 5,6-Dihydrothymine + Nicotinamide adenine dinucleotide phosphate <=> H+ + Nicotinamide adenine dinucleotide phosphate - reduced + Thymine | cytosol | 1.3.1.2 | k141_441_312 or (k141_441_312 and k141_605_322) | -

Genes: k141_536_26, k141_441_312, k141_605_322